iRhto1108C (ranaabarghout/kinGEMs): Fructose and mannose metabolism
Organism: an organism or community that the file does not name
8 reactions and 14 genes.
The model file names no subsystems; reactions are grouped by the subsystem or pathway that their identifiers have in BiGG, VMH, KEGG or MetaCyc, so a group may be only a fragment of its pathway.

1. D-fructose 1-phosphate D-glyceraldehyde-3-phosphate-lyase, EC 4.1.2.13
   D-fructose 1-phosphate <=> dihydroxyacetone phosphate + D-glyceraldehyde  (cytoplasm)
   Genes: FBA1

2. D-sorbitol dehydrogenase (D-fructose producing), EC 1.1.1.14
   NAD + D-glucitol => D-fructose + H+ + NADH  (cytoplasm)
   Genes: SOR1 or SOR2,SOR1

3. mannose-1-phosphate guanylyltransferase, EC 2.7.7.13
   GTP + H+ + D-mannose 1-phosphate => GDP-alpha-D-mannose + diphosphate  (cytoplasm)
   Genes: PSA1

4. L-Rhamnono dehydratase (L-rhamnono-1,4-lactone forming), EC 3.1.1.65
   H+ + L-rhamnonate <=> H2O + L-rhamnono-1,4-lactone  (cytoplasm)
   Genes: rt1893

5. formamide hydrolase (cyanide forming), EC 4.2.1.66
   formamide <=> hydrogen cyanide + H2O  (cytoplasm)
   Genes: rt6471

6. chitin hydrolase, EC 3.2.1.14
   chitin + H2O => N-acetyl-D-glucosamine  (extracellular)
   Genes: rt4171 or rt4186 or CTS2 or rt5596 or rt5734 or rt6409

7. chitin hydrolase, EC 3.2.1.14
   chitin + H2O => N-acetyl-D-glucosamine  (vacuole)
   Genes: rt4284

8. 1,4-beta-D-mannan hydrolase, EC 3.2.1.78
   H2O + 1,4-beta-D-Mannan => D-mannose  (cytoplasm)
   Genes: rt0045

Genes: FBA1, SOR1, SOR2,SOR1, PSA1, rt1893, rt6471, rt4171, rt4186, CTS2, rt5596, rt5734, rt6409, rt4284, rt0045